Cell wall biosynthesis in Subdoligranulum variabile DSM 15176
Subsystem of Subdoligranulum (TobyL98/RP2_gutFBA), a genome-scale metabolic model of Subdoligranulum variabile DSM 15176. It holds 23 reactions and 37 genes.

1. glucosamine-1-phosphate N-acetyltransferase, EC 2.3.1.157, 2.3.1.4
   Acetyl-CoA + D-Glucosamine 1-phosphate => H+ + CoA + N-Acetyl-D-glucosamine 1-phosphate  (cytosol)
   Genes: 411471.5.peg.1364 or 411471.5.peg.4417

2. glutamine synthetase (uaaAgld), EC 6.3.1.2
   ATP + Ammonium + Undecaprenyl-diphospho-N-acetylmuramoyl-(N-acetylglucosamine)-L-alanyl-D-glutamyl-L-lysyl-D-alanyl-D-alanine => H+ + phosphate + ADP + Undecaprenyl-diphospho-N-acetylmuramoyl-(N-acetylglucosamine)-L-alanyl-D-glutaminyl-L-lysyl-D-alanyl-D-alanine  (cytosol)
   Genes: 411471.5.peg.2016 or 411471.5.peg.5424

3. Hexadecanoyl(palmitoyl)-glycerol-3-phosphate O-acyltransferase
   fa6coa,Iso-C16:0 CoA Isohexadecanoyl-CoA + Glycerol 3-phosphate <=> CoA + 1-hexadecanoyl-sn-glycerol 3-phosphate  (cytosol)
   Genes: (411471.5.peg.1154 and 411471.5.peg.5014) or (411471.5.peg.1154 and 411471.5.peg.901) or (411471.5.peg.4108 and 411471.5.peg.5014) or (411471.5.peg.4108 and 411471.5.peg.901)

4. phosphoglucosamine mutase, EC 5.4.2.10
   D-Glucosamine 1-phosphate <=> D-Glucosamine 6-phosphate  (cytosol)
   Genes: 411471.5.peg.1851 or 411471.5.peg.4835

5. Stearoyl-glycerol-3-phosphate O-acyltransferase
   Stearoyl-CoA (n-C18:0CoA) + Glycerol 3-phosphate => CoA + 1-octadecanoyl-sn-glycerol 3-phosphate  (cytosol)
   Genes: (411471.5.peg.1154 and 411471.5.peg.5014) or (411471.5.peg.1154 and 411471.5.peg.901) or (411471.5.peg.4108 and 411471.5.peg.5014) or (411471.5.peg.4108 and 411471.5.peg.901)

6. Tetradecanoyl-CoA(myristoyl)-glycerol-3-phosphate O-acyltransferase
   Tetradecanoyl-CoA (n-C14:0CoA) + Glycerol 3-phosphate <=> CoA + 1-tetradecanoyl-sn-glycerol 3-phosphate  (cytosol)
   Genes: (411471.5.peg.1154 and 411471.5.peg.5014) or (411471.5.peg.1154 and 411471.5.peg.901) or (411471.5.peg.4108 and 411471.5.peg.5014) or (411471.5.peg.4108 and 411471.5.peg.901)

7. Teichoic acid D-alanine substituted export
   Peptidoglycan polymer (n-1 subunits) + Prenol-45n teichoic acid-alanine substituted <=> Undecaprenyl phosphate + glycerol teichoic acid (n=45), linked, D-ala substituted  (cytosol)
   Genes: 411471.5.peg.1632 or 411471.5.peg.2502 or 411471.5.peg.3238 or 411471.5.peg.4687

8. phospho-N-acetylmuramoyl-pentapeptide-transferase (gamma-glutamate), EC 2.7.8.13
   UDP-N-acetylmuramoyl-L-alanyl-gamma-D-glutamyl-L-lysyl-D-alanyl-D-alanine + Undecaprenyl phosphate => UMP + Undecaprenyl-diphospho-N-acetylmuramoyl-L-alanyl-gamma-D-glutamyl-L-lysyl-D-alanyl-D-alanine  (cytosol)
   Genes: 411471.5.peg.1205 or 411471.5.peg.4278

9. UDP-N-acetylglucosamine-N-acetylmuramyl-(pentapeptide)pyrophosphoryl-undecaprenol N-acetylglucosamine transferase, EC 2.4.1.227
   Undecaprenyl-diphospho-N-acetylmuramoyl-L-alanyl-gamma-D-glutamyl-L-lysyl-D-alanyl-D-alanine + UDP-N-acetyl-alpha-D-glucosamine(2-) => H+ + UDP + Undecaprenyl-diphospho-N-acetylmuramoyl-(N-acetylglucosamine)-L-alanyl-gamma-D-glutamyl-L-lysyl-D-alanyl-D-alanine  (cytosol)
   Genes: 411471.5.peg.1203 or 411471.5.peg.4276

10. glutamine synthetase (uaaGgla), EC 6.3.1.2, 6.3.5.-
   ATP + Ammonium + Undecaprenyl-diphospho-N-acetylmuramoyl-(N-acetylglucosamine)-L-alanyl-gamma-D-glutamyl-L-lysyl-D-alanyl-D-alanine => H+ + phosphate + ADP + Undecaprenyl-diphospho-N-acetylmuramoyl-(N-acetylglucosamine)-L-alanyl-D-isoglutaminyl-L-lysyl-D-alanyl-D-alanine  (cytosol)
   Genes: 411471.5.peg.2016 or 411471.5.peg.5424

11. phospho-N-acetylmuramoyl-pentapeptide-transferase (meso-2,6-diaminopimelate), EC 2.7.8.13
   Undecaprenyl phosphate + UDP-N-acetylmuramoyl-L-alanyl-D-glutamyl-meso-2,6-diaminopimeloyl-D-alanyl-D-alanine => UMP + Undecaprenyl-diphospho-N-acetylmuramoyl-L-alanyl-D-glutamyl-meso-2,6-diaminopimeloyl-D-alanyl-D-alanine  (cytosol)
   Genes: 411471.5.peg.1205 or 411471.5.peg.4278

12. UDP-N-acetylglucosamine-N-acetylmuramyl-(pentapeptide)pyrophosphoryl-undecaprenol N-acetylglucosamine transferase, EC 2.4.1.227
   Undecaprenyl-diphospho-N-acetylmuramoyl-L-alanyl-D-glutamyl-meso-2,6-diaminopimeloyl-D-alanyl-D-alanine + UDP-N-acetyl-alpha-D-glucosamine(2-) => H+ + UDP + Undecaprenyl-diphospho-N-acetylmuramoyl-(N-acetylglucosamine)-L-ala-D-glu-meso-2,6-diaminopimeloyl-D-ala-D-ala  (cytosol)
   Genes: 411471.5.peg.1203 or 411471.5.peg.4276

13. glutamine synthetase (uaagmda), EC 6.3.1.2
   ATP + Ammonium + Undecaprenyl-diphospho-N-acetylmuramoyl-(N-acetylglucosamine)-L-ala-D-glu-meso-2,6-diaminopimeloyl-D-ala-D-ala => H+ + phosphate + ADP + Undecaprenyl-diphospho-N-acetylmuramoyl-(N-acetylglucosamine)-L-alanyl-D-glutaminyl-meso-2,6-diaminopimeloyl-D-alanyl-D-alanine  (cytosol)
   Genes: 411471.5.peg.2016 or 411471.5.peg.5424

14. Peptidoglycan subunit synthesis
   H+ + Undecaprenyl-diphospho-N-acetylmuramoyl-(N-acetylglucosamine)-L-ala-D-glu-meso-2,6-diaminopimeloyl-D-ala-D-ala + Peptidoglycan polymer (n-1 subunits) => CO2 + Undecaprenyl diphosphate + Peptidoglycan polymer (n subunits)  (cytosol)
   Genes: 411471.5.peg.1289 or 411471.5.peg.2575 or 411471.5.peg.3311 or 411471.5.peg.4362

15. undecaprenyl-diphosphatase
   H2O + Undecaprenyl diphosphate => H+ + phosphate + Undecaprenyl phosphate  (cytosol)
   Genes: 411471.5.peg.324 or 411471.5.peg.5769

16. Teichoic acid glucose substituted export
   Peptidoglycan polymer (n-1 subunits) + Prenol-45n teichoic acid-glucose substituted <=> Undecaprenyl phosphate + glycerol teichoic acid (n=45), linked, glucose substituted  (cytosol)
   Genes: 411471.5.peg.1632 or 411471.5.peg.2502 or 411471.5.peg.3238 or 411471.5.peg.4687

17. Teichoic acid unsubstituted export
   Peptidoglycan polymer (n-1 subunits) + Prenol-45n teichoic acid <=> Undecaprenyl phosphate + glycerol teichoic acid (n=45), linked, unsubstituted  (cytosol)
   Genes: 411471.5.peg.1632 or 411471.5.peg.2502 or 411471.5.peg.3238 or 411471.5.peg.4687

18. UDP-N-acetylenolpyruvoylglucosamine reductase, EC 1.3.1.98
   H+ + NADPH + UDP-N-acetyl-3-O-(1-carboxyvinyl)-D-glucosamine => NADP+ + UDP-N-acetylmuramate  (cytosol)
   Genes: 411471.5.peg.3772 or (411471.5.peg.658 and 411471.5.peg.659)

19. UDP-N-acetylmuramoyl-L-alanine synthetase, EC 6.3.2.8
   ATP + L-alanine + UDP-N-acetylmuramate => H+ + phosphate + ADP + UDP-N-acetylmuramoyl-L-alanine  (cytosol)
   Genes: 411471.5.peg.3979 or 411471.5.peg.447

20. UDP-N-acetylmuramoyl-L-alanyl-D-glutamate synthetase, EC 6.3.2.9
   ATP + D-Glutamate + UDP-N-acetylmuramoyl-L-alanine => H+ + phosphate + ADP + UDP-N-acetylmuramoyl-L-alanyl-D-glutamate  (cytosol)
   Genes: 411471.5.peg.1471 or 411471.5.peg.4524

21. UDP-N-acetylmuramoyl-L-alanyl-D-glutamyl-meso-2,6-diaminopimelate synthetase, EC 6.3.2.13
   ATP + meso-2,6-Diaminoheptanedioate + UDP-N-acetylmuramoyl-L-alanyl-D-glutamate => H+ + phosphate + ADP + UDP-N-acetylmuramoyl-L-alanyl-D-gamma-glutamyl-meso-2,6-diaminopimelate  (cytosol)
   Genes: 411471.5.peg.2404 or 411471.5.peg.3139 or 411471.5.peg.4 or 411471.5.peg.5764

22. UDP-N-acetylmuramoyl-L-alanyl-D-glutamyl-meso-2,6-diaminopimeloyl-D-alanyl-D-alanine synthetase, EC 6.3.2.10
   ATP + D-Alanyl-D-alanine + UDP-N-acetylmuramoyl-L-alanyl-D-gamma-glutamyl-meso-2,6-diaminopimelate => H+ + phosphate + ADP + UDP-N-acetylmuramoyl-L-alanyl-D-glutamyl-meso-2,6-diaminopimeloyl-D-alanyl-D-alanine  (cytosol)
   Genes: 411471.5.peg.1206 or 411471.5.peg.4279

23. Undecaprenyl diphosphate synthase, EC 2.5.1, 2.5.1.31, 2.5.1.
   8 Isopentenyl diphosphate + Farnesyl diphosphate => 8 Diphosphate + Undecaprenyl diphosphate  (cytosol)